Path2Models BMID000000140744: Reactions with no subsystem (part 4 of 4)
Organism: Pasteurella multocida 36950
650 reactions and 374 genes.

reaction | equation | compartment | EC | gene rule | PMID
MNXR61873_i | H2O + N-substituted aminoacyl-tRNA ⇌ an N-substituted amino acid + polynucleotide | intracellular | 3.1.1.29 | MetaCyc_GJSX_1135_MONOMER | -
MNXR22144_i | H2O + 1-palmitoyl-2-linoleoyl-phosphatidylcholine ⇌ H(+) + palmitate + 2-18:2(9Z,12Z)-lysophosphatidylcholine | intracellular | 3.1.1.32 | MetaCyc_GJSX_1659_MONOMER | -
MNXR21687_i | 5'-deoxy-5'-fluoroadenosine + phosphate ⇌ 5-fluoro-5-deoxy-D-ribose-1-phosphate + adenine | intracellular | 2.4.2.1 | MetaCyc_GJSX_1930_MONOMER | -
MNXR21667_i | 5'-chloro-5'-deoxyadenosine + phosphate ⇌ 5-chloro-5-deoxyribose 1-phosphate + adenine | intracellular | 2.4.2.1 | MetaCyc_GJSX_1930_MONOMER | -
MNXR24028_i | H2O + arsenite(1-) + an oxidized glutaredoxin ⇌ a reduced glutaredoxin + arsenate(2-) | intracellular | 1.20.4.1 | MetaCyc_GJSX_28_MONOMER | -
MNXR20655_i | 2 glutathione + an oxidized glutaredoxin ⇌ glutathione disulfide(2-) + a reduced glutaredoxin | intracellular | 1.8.4.- | - | -
MNXR37677_i | purine ribonucleoside + arsenate(2-) ⇌ ribose-1-arsenate + purine nucleobase | intracellular | 2.4.2.1 | MetaCyc_GJSX_1930_MONOMER | -
RXN-14029 | a purine 2'-deoxyribonucleoside: + phosphate ⇌ purine nucleobase + 2-deoxy-alpha-D-ribose 1-phosphate(2-) | intracellular | - | MetaCyc_GJSX_1930_MONOMER | -
MNXR37237_i | purine ribonucleoside + phosphate ⇌ alpha-D-ribose 1-phosphate(2-) + purine nucleobase | intracellular | 2.4.2.1 | MetaCyc_GJSX_1930_MONOMER | -
MNXR24137_i | uracil + an AP(apurinic or apyrimidinic) site created by glycosylic bond cleavage ⇌ a DNA with uracil | intracellular | 3.2.2.27 | MetaCyc_GJSX_1241_MONOMER | -
MNXR22800_i | 2 a biotinylated [BCCP monomer] ⇌ a biotinylated [BCCP dimer] | intracellular | - | - | -
MNXR57496_i | H(+) + ascorbate + L-dehydroascorbate ⇌ 2 Ascorbate radical | intracellular | 1.11.1.11 | - | -
MNXR56782_i | 2 H2O + 2 Ascorbate radical ⇌ 2 H(+) + 2 ascorbate + hydrogen peroxide | intracellular | 1.11.1.11 | - | -
MNXR22154_i | H(+) + 2 ascorbate + hydrogen peroxide ⇌ ascorbate + 2 H2O + L-dehydroascorbate | intracellular | 1.11.1.11 | - | -
MNXR22392_i | H(+) + H2O + L-dehydroascorbate ⇌ dehydroascorbate (bicyclic form) | intracellular | - | - | -
MNXR22397_i | 3 H(+) + cyclic-2,3-O-oxalyl-L-threonate ⇌ dehydroascorbate (bicyclic form) | intracellular | - | - | -
MNXR22393_i | 3 H(+) + L-threonate + oxalate(2-) ⇌ hydrogen peroxide + dehydroascorbate (bicyclic form) | intracellular | - | - | -
MNXR22391_i | H(+) + 2,3-diketogulonate ⇌ dehydroascorbate (bicyclic form) | intracellular | - | - | -
MNXR30608_i: citrate hydroxymutase | isocitrate(3-) ⇌ citrate | intracellular | 4.2.1.3 | Pmu_11090 | -
MNXR6217_i: 3-isopropylmalate dehydratase | (2S)-2-isopropylmalate(2-) ⇌ (2R,3S)-3-isopropylmalate(2-) | intracellular | 4.2.1.33 | Pmu_13830 or Pmu_13850 or MetaCyc_GJSX_1367_MONOMER or MetaCyc_GJSX_1369_MONOMER | -
MNXR63871_i | ADP + single-stranded DNA + phosphate ⇌ a supercoiled duplex DNA + ATP | intracellular | - | MetaCyc_GJSX_251_MONOMER or MetaCyc_GJSX_351_MONOMER or MetaCyc_GJSX_465_MONOMER or MetaCyc_GJSX_766_MONOMER or MetaCyc_GJSX_1660_MONOMER | -
MNXR49867_i | peptidoglycan tetrapeptide, glycan chain 1 + peptidoglycan tetrapeptide, glycan chain 2 ⇌ peptidoglycan DAP-DAP crosslink + D-alanine zwitterion | intracellular | - | MetaCyc_GJSX_1022_MONOMER | -
MNXR21182_i | 4 H2O + 2 a peptidoglycan dimer (mycobacteria) ⇌ H(+) + a peptidoglycan with D,D cross-links (mycobacteria) + 4 D-alanine zwitterion + ω, mono-trans,octa-cis-decaprenyl diphosphate | intracellular | - | - | -
MNXR21372_i | H(+) + ω, mono-trans,octa-cis-decaprenyl diphosphate + a peptidoglycan dimer (mycobacteria) ⇌ 2 N-acetylglucosamine--N-acetylmuramyl-(pentapeptide) pyrophosphoryl-decaprenol | intracellular | 2.4.1.- | - | -
MNXR21181_i | 4 H2O + 2 a peptidoglycan dimer (mycobacteria) ⇌ H(+) + a peptidoglycan with L,D cross-links (mycobacteria) + 4 D-alanine zwitterion + ω, mono-trans,octa-cis-decaprenyl diphosphate | intracellular | - | - | -
MNXR60968_i: UDP-N-acetylmuramoyl-L-alanyl-D-glutamyl-6-carboxy-L-lysyl-D-alanyl-D-alanine carboxypeptidase | D-alanine zwitterion + UDP-N-acetylmuramoyl-L-alanyl-D-glutamyl-meso-2,6-diaminoheptanedioate-D-alanine(4-) ⇌ UDP-N-acetylmuramoyl-L-alanyl-D-glutamyl-6-carboxy-L-lysyl-D-alanyl-D-alanine + H2O | intracellular | 3.4.17.8 | MetaCyc_GJSX_772_MONOMER or MetaCyc_GJSX_1389_MONOMER | -
MNXR62278_i | H(+) + a peptidoglycan with D,D cross-link (S. aureus) + 4 D-alanine zwitterion + Undecaprenyl diphosphate ⇌ 2 a peptidoglycan dimer (S. aureus) + 3 H2O | intracellular | 3.4.16.4 | MetaCyc_GJSX_772_MONOMER or MetaCyc_GJSX_1389_MONOMER | -
MNXR62348_i | a peptidoglycan dimer (meso-diaminopimelate containing) + 2 H2O ⇌ a peptidoglycan with D,D cross-links (meso-diaminopimelate containing) + 2 D-alanine zwitterion + Undecaprenyl diphosphate | intracellular | 3.4.16.4 | MetaCyc_GJSX_772_MONOMER or MetaCyc_GJSX_1389_MONOMER | -
MNXR62358_i | H(+) + a peptidoglycan with D,D cross-link (E. faecium) + 4 D-alanine zwitterion + Undecaprenyl diphosphate ⇌ 2 a peptidoglycan dimer (E. faeciums) + 3 H2O | intracellular | 3.4.16.4 | MetaCyc_GJSX_772_MONOMER or MetaCyc_GJSX_1389_MONOMER | -
MNXR19851_i | D-alanine zwitterion + a N-acetylglucosamine--N-acetylmuramyl-(tetrapeptide) pyrophosphoryl-undecaprenol ⇌ a lipid II + H2O | intracellular | 3.4.16.4 | MetaCyc_GJSX_772_MONOMER or MetaCyc_GJSX_1389_MONOMER | -
MNXR35070_i | D-alanine zwitterion + UDP-N-acetylmuramoyl-L-alanyl-γ-D-glutamyl-L-lysyl-D-alanine ⇌ UDP-N-acetylmuramoyl-L-alanyl-gamma-D-glutamyl-L-lysyl-D-alanyl-D-alanine(3-) + H2O | intracellular | 3.4.17.14 | MetaCyc_GJSX_772_MONOMER or MetaCyc_GJSX_1389_MONOMER | -
MNXR26369_i | H(+) + UDP-N-acetylmuramoyl-L-alanyl-gamma-D-glutamyl-L-lysyl-D-alanyl-D-alanine(3-) + ADP + phosphate ⇌ ATP + D-alanyl-D-alanine + UDP-N-acetylmuramoyl-L-alanyl-D-gamma-glutamyl-L-lysine(3-) | intracellular | 6.3.2.10 | MetaCyc_GJSX_1161_MONOMER | -
MNXR63920_i | H(+) + a peptidoglycan dimer (meso-diaminopimelate containing) + Undecaprenyl diphosphate ⇌ 2 N-acetylmuramoyl-L-alanyl-D-glutamyl-meso-2,6-diaminopimelyl-D-alanyl-D-alanine-diphosphoundecaprenyl-N-acetylglucosamine | intracellular | 2.4.1.129 | MetaCyc_GJSX_379_MONOMER | -
MNXR61525_i | undecaprenyldiphosphonato-N-acetyl-(N-acetylglucosaminyl)muramoyl-L-alanyl-gamma-D-glutamyl-L-lysyl-D-alanyl-D-alanine + peptidoglycan ⇌ peptidoglycan + Undecaprenyl diphosphate | intracellular | 2.4.1.129 | MetaCyc_GJSX_1163_MONOMER | -
MNXR24228_i | GlcNAc-1,6-anhMurNAc-L-Ala-γ-D-Glu-DAP-D-Ala + H2O ⇌ N-acetyl-β-D-glucosamine(anhydrous)-N-acetylmuramate + L-alanyl-gamma-D-glutamyl-meso-diaminopimelate-D-alanine | intracellular | 3.5.1.28 | MetaCyc_GJSX_978_MONOMER | -
MNXR63890_i | N-acetyl-beta-D-glucosamine + 1,6-anhydro-N-acetyl-beta-muramate ⇌ N-acetyl-β-D-glucosamine(anhydrous)-N-acetylmuramate + H2O | intracellular | 3.2.1.52 | MetaCyc_GJSX_1235_MONOMER | -
MNXR24281_i | 4-hydroxy-2,3-pentanedione-5-phosphate ⇌ an unknown C3 fragment + 2-phosphonatoglycolate(3-) | intracellular | - | MetaCyc_GJSX_1918_MONOMER | -
MNXR37417_i | H(+) + ADP + beta-D-fructofuranose 6-phosphate(2-) ⇌ keto-D-fructose + ATP | intracellular | 2.7.1.4 | MetaCyc_GJSX_1467_MONOMER or MetaCyc_GJSX_1604_MONOMER | -
MNXR61962_i | D-glucopyranose ⇌ keto-D-fructose | intracellular | 5.3.1.5 | MetaCyc_GJSX_1594_MONOMER | -
MNXR63919_i | 3-trans,5-cis-tetradecadienoyl-CoA ⇌ 2-trans,5-cis-tetradecadienoyl-CoA | intracellular | - | - | -
MNXR24269_i | H2O + 2-trans,5-cis-tetradecadienoyl-CoA ⇌ 3-hydroxy-5-cis-tetradecenoyl-CoA | intracellular | - | - | -
MNXR24282_i | H(+) + ADP + 4-hydroxy-2,3-pentanedione-5-phosphate ⇌ (S)-4,5-dihydroxypentane-2,3-dione + ATP | intracellular | - | MetaCyc_GJSX_1911_MONOMER | -
MNXR20792_i | (S)-4,5-dihydroxypentane-2,3-dione ⇌ (2S,4S)-2-methyl-2,4-dihydroxydihydrofuran-3-one | intracellular | - | - | -
MNXR20794_i | H2O + (2S,4S)-2-methyl-2,4-dihydroxydihydrofuran-3-one ⇌ (2S,4S)-2-methyl-2,3,3,4-tetrahydroxytetrahydrofuran | intracellular | - | - | -
MNXR62124_i | (S)-4,5-dihydroxypentane-2,3-dione ⇌ (2R,4S)-2-methyl-2,4-dihydroxydihydrofuran-3-one | intracellular | - | - | -
MNXR62125_i | H2O + (2R,4S)-2-methyl-2,4-dihydroxydihydrofuran-3-one ⇌ (2R,4S)-2-methyltetrahydrofuran-2,3,3,4-tetrol | intracellular | - | - | -
MNXR32942_i | aldehydo-D-xylose ⇌ D-xylulose | intracellular | 5.3.1.5 | MetaCyc_GJSX_1594_MONOMER | -
MNXR5372_i | H(+) + D-xylulose 5-phosphate(2-) + ADP ⇌ ATP + D-xylulose | intracellular | 2.7.1.17 | MetaCyc_GJSX_1593_MONOMER | -
MNXR20373_i | H(+) + alpha-D-galactose 1-phosphate(2-) + ADP ⇌ ATP + alpha-D-galactose | intracellular | 2.7.1.6 | MetaCyc_GJSX_123_MONOMER | -
MNXR8754_i | beta-D-galactose ⇌ alpha-D-galactose | intracellular | 5.1.3.3, 5.1.3.- | MetaCyc_GJSX_657_MONOMER or MetaCyc_GJSX_767_MONOMER | -
MNXR2850_i | D-galacturonate ⇌ D-tagaturonate | intracellular | 5.3.1.12 | MetaCyc_GJSX_1589_MONOMER | -
MNXR21943_i | H2O + (9Z,12Z)-15,16-epoxyoctadeca-9,12-dienoate ⇌ (9Z,12Z)-15,16-dihydroxyoctadeca-9,12-dienoate | intracellular | - | MetaCyc_GJSX_100_MONOMER | -
MNXR21944_i | (12Z,15Z)-9,10-epoxyoctadeca-12,15-dienoate + H2O ⇌ (12Z,15Z)-9,10-dihydroxyoctadeca-12,15-dienoate | intracellular | - | MetaCyc_GJSX_100_MONOMER | -
MNXR21945_i | H2O + (9Z,15Z)-12,13-epoxy-octadeca-9,15-dienoate ⇌ (9Z,15Z)-12,13-dihydroxyoctadeca-9,15-dienoate | intracellular | - | MetaCyc_GJSX_100_MONOMER | -
MNXR19906_i | cleaved repressor LexA ⇌ repressor LexA | intracellular | 3.4.21.88 | MetaCyc_GJSX_2183_MONOMER | -
MNXR726_i: ATP:1,6-anhydro-N-acetylmuramate 6-phosphotransferase | H2O + 1,6-anhydro-N-acetyl-beta-muramate + ATP ⇌ H(+) + N-acetyl-beta-muramate 6-phosphate + ADP | intracellular | 2.7.1.170 | MetaCyc_GJSX_1485_MONOMER | -
MNXR5721_i | H(+) + L-xylulose 5-phosphate(2-) + ADP ⇌ L-xylulose + ATP | intracellular | 2.7.1.53 | MetaCyc_GJSX_1885_MONOMER | -
MNXR24189_i | H(+) + heptosyl-Kdo2-lipid IVA + ADP ⇌ (KDO)2-lipid IVA + ADP-L-glycero-beta-D-manno-heptose | intracellular | - | MetaCyc_GJSX_1473_MONOMER | -
MNXR37953_i | 2 H(+) + ADP-L-glycero-beta-D-manno-heptose + Kdo2-lipid A(6-) ⇌ ADP + heptosyl-Kdo2-lipid A | intracellular | 2.4.-.- | MetaCyc_GJSX_1473_MONOMER | -
MNXR37951_i | H(+) + ADP + (heptosyl)2-Kdo2-lipid A ⇌ ADP-L-glycero-beta-D-manno-heptose + heptosyl-Kdo2-lipid A | intracellular | 2.-.-.- | MetaCyc_GJSX_1472_MONOMER | -
MNXR37961_i | H(+) + ADP + lipid A-core ⇌ ADP-L-glycero-beta-D-manno-heptose + galactosyl-(glucosyl)3-(heptosyl)3-Kdo2-lipid A-bisphosphate | intracellular | 2.4.-.- | - | -
MNXR63881_i | H(+) + UDP + galactosyl-(glucosyl)3-(heptosyl)3-Kdo2-lipid A-bisphosphate ⇌ UDP-D-glucose(2-) + galactosyl-(glucosyl)2-(heptosyl)3-Kdo2-lipid A-bisphosphate | intracellular | 2.4.1.58 | - | -
MNXR63880_i | H(+) + UDP + galactosyl-(glucosyl)2-(heptosyl)3-Kdo2-lipid A-bisphosphate ⇌ UDP-D-glucose(2-) + galactosyl-glucosyl-(heptosyl)3-Kdo2-lipid A-bisphosphate | intracellular | 2.4.1.73 | - | -
MNXR63879_i | H(+) + UDP + galactosyl-glucosyl-(heptosyl)3-Kdo2-lipid A-bisphosphate ⇌ UDP-alpha-D-galactose + glucosyl-(heptosyl)3-Kdo2-lipid A-bisphosphate | intracellular | 2.4.1.44 | - | -
MNXR37957_i | H(+) + ADP + glucosyl-(heptosyl)3-Kdo2-lipid A-bisphosphate ⇌ ATP + glucosyl-(heptosyl)3-Kdo2-lipid A-phosphate | intracellular | 2.7.1.- | - | -
MNXR37956_i | H(+) + ADP + glucosyl-(heptosyl)3-Kdo2-lipid A-phosphate ⇌ ADP-L-glycero-beta-D-manno-heptose + glucosyl-(heptosyl)2-Kdo2-lipid A-phosphate | intracellular | 2.4.-.- | MetaCyc_GJSX_1472_MONOMER | -
MNXR37955_i | H(+) + ADP + glucosyl-(heptosyl)2-Kdo2-lipid A-phosphate ⇌ ATP + glucosyl-(heptosyl)2-Kdo2-lipid A | intracellular | 2.7.1.- | - | -
MNXR63878_i | H(+) + UDP + glucosyl-(heptosyl)2-Kdo2-lipid A ⇌ UDP-D-glucose(2-) + (heptosyl)2-Kdo2-lipid A | intracellular | 2.4.1.- | - | -
MNXR63367_i | a glucosylated glycogenin + UDP ⇌ a glucosylated glycogenin + UDP-D-glucose(2-) | intracellular | 2.4.1.11 | MetaCyc_GJSX_601_MONOMER | -
MNXR9565_i | H(+) + H2O + guanidine + (S)-1-pyrroline-5-carboxylate ⇌ H(+) + N(omega)-hydroxyarginine | intracellular | 1.14.11.34 | - | -
MNXR56026_i | H(+) + UDP-N-acetylmuramoyl-L-alanyl-D-gamma-glutamyl-meso-2,6-diaminoheptanedioate(4-) + ADP + phosphate ⇌ ATP + UDP-N-acetyl-alpha-D-muramate + L-Ala-D-Glu-meso-A2pm | intracellular | 6.3.2.- | MetaCyc_GJSX_239_MONOMER | -
MNXR24194_i | a DNA segment ⇌ a DNA segment in reverse orientation | intracellular | 5.99.1.- | MetaCyc_GJSX_2150_MONOMER | -
MNXR61623_i | acetoacetate + butanoyl-CoA ⇌ butyrate + acetoacetyl-CoA | intracellular | 2.8.3.9 | - | -
MNXR12826_i | H2O + folate ⇌ 4-\{[(2-amino-4-hydroxypteridin-6-yl)methyl]amino\}benzoate + glutamate(1-) | intracellular | 3.4.17.11 | MetaCyc_GJSX_236_MONOMER | -
MNXR21669_i | H2O + 5-chloro-4-hydroxy-2-oxopentanoate ⇌ 5-chloro-5-deoxy-D-ribonate | intracellular | 4.2.1.- | MetaCyc_GJSX_1872_MONOMER | -
MNXR24324_i | AMP + RNase II substrate with no poly-A tail ⇌ RNase II poly-A substrate mRNA | intracellular | 3.1.13.1 | MetaCyc_GJSX_176_MONOMER or MetaCyc_GJSX_396_MONOMER or MetaCyc_GJSX_1118_MONOMER or MetaCyc_GJSX_1457_MONOMER | -
MNXR62919_i | H2O + phosphatidylglycerophosphate (1-octadecenoyl(9Z), 2-palmitoyl) ⇌ phosphate + 1-18:1-2-16:0-phosphatidylglycerol | intracellular | 3.1.3.27 | MetaCyc_GJSX_733_MONOMER or MetaCyc_GJSX_788_MONOMER | -
MNXR55552_i | H(+) + guanosine 3',5'-bis(diphosphate) + AMP ⇌ ATP + GDP(2-) | intracellular | 2.7.6.5 | MetaCyc_GJSX_1451_MONOMER | -
MNXR63988_i | H2O + dGDP + an oxidized NrdH glutaredoxin-like protein ⇌ GDP(2-) + a reduced NrdH glutaredoxin-like protein | intracellular | 1.17.4.- | - | -
MNXR63987_i | H2O + dADP + an oxidized NrdH glutaredoxin-like protein ⇌ ADP + a reduced NrdH glutaredoxin-like protein | intracellular | 1.17.4.- | - | -
MNXR62119_i | CDP + an oxidized NrdH glutaredoxin-like protein ⇌ H2O + dCDP + a reduced NrdH glutaredoxin-like protein | intracellular | 1.17.4.- | - | -
MNXR63986_i | UDP + a reduced NrdH glutaredoxin-like protein ⇌ H2O + dUDP + an oxidized NrdH glutaredoxin-like protein | intracellular | 1.17.4.- | - | -
MNXR19655_i | DNA combined with exogenous DNA to form a recombinational junction ⇌ resolution of recombinational junction formation of two intact strands | intracellular | 3.1.22.4 | MetaCyc_GJSX_186_MONOMER or MetaCyc_GJSX_1446_MONOMER | -
MNXR24139_i | an AP(apurinic or apyrimidinic) site created by glycosylic bond cleavage ⇌ a damaged DNA (purine or pyrimidine) | intracellular | 3.2.2.23 | MetaCyc_GJSX_13_MONOMER | -
RXN-14026 | CMP + H2O ⇌ cytidine + phosphate | intracellular | - | MetaCyc_GJSX_1435_MONOMER or MetaCyc_GJSX_1858_MONOMER | -
MNXR63002_i | 2-Hydroxy-2,4-pentadienoate ⇌ (3Z)-2-oxopent-3-enoate | intracellular | - | - | -
MNXR48354_i | a tRNA pseudouridine38-40 ⇌ a tRNA uridine38-40 | intracellular | 5.4.99.12 | MetaCyc_GJSX_539_MONOMER or MetaCyc_GJSX_694_MONOMER or MetaCyc_GJSX_818_MONOMER or MetaCyc_GJSX_1478_MONOMER or MetaCyc_GJSX_1856_MONOMER | -
MNXR58824_i | H(+) + D-glycero-beta-D-manno-heptose 1,7-bisphosphate + ADP ⇌ D-glycero-D-manno-heptose 7-phosphate + ATP | intracellular | 2.7.1.167 | MetaCyc_GJSX_958_MONOMER | -
MNXR19002_i: D-glycero-beta-D-manno-heptose-7-phosphate aldose-ketose-isomerase | sedoheptulose 7-phosphate(2-) ⇌ D-glycero-D-manno-heptose 7-phosphate | intracellular | 5.3.1.28 | MetaCyc_GJSX_1177_MONOMER | -
MNXR22398_i | 2,3-diketogulonate ⇌ 2-carboxy-L-xylonolactone | intracellular | - | - | -
MNXR22399_i | H2O + 2-carboxy-L-xylonolactone ⇌ H(+) + 2-carboxy-L-threo-pentonate | intracellular | - | - | -
MNXR63873_i | single-stranded DNA ⇌ a short RNA Segment | intracellular | 2.7.7.- | MetaCyc_GJSX_2120_MONOMER | -
MNXR22400_i | cyclic- 3,4-O-oxalyl-L-threonate ⇌ cyclic-2,3-O-oxalyl-L-threonate | intracellular | - | - | -
MNXR62082_i | phosphate + propanoyl-CoA ⇌ CoA + propanoyl phosphate | intracellular | 2.3.1.- | MetaCyc_GJSX_1403_MONOMER | -
MNXR20037_i | a cis-Δ3-decenoyl-[acp] ⇌ a trans-Δ2-decenoyl-[acp] | intracellular | 5.3.3.14 | - | -
MNXR56429_i | H(+) + serine zwitterion + phosphate ⇌ H(+) + O-phosphonatooxyserine(2-) + H2O | intracellular | 3.1.3.3 | MetaCyc_GJSX_2098_MONOMER | -
MNXR59599_i: S-(2-Hydroxyacyl)glutathione hydrolase | H2O + S-(2-hydroxyacyl)glutathione ⇌ glutathione + 2-hydroxy carboxylate | intracellular | 3.1.2.6 | MetaCyc_GJSX_745_MONOMER | -
MNXR63158_i | glutathione + 4-hydroxynon-2-enal ⇌ 4-hydroxy-2-nonenal-glutathione conjugate | intracellular | 2.5.1.18 | MetaCyc_GJSX_1791_MONOMER | -
MNXR20437_i | glutathione + RX ⇌ HX + a glutathione-toxin conjugate | intracellular | 2.5.1.18 | MetaCyc_GJSX_1791_MONOMER | -
MNXR61974_i | H(+) + 2,4-dinitrophenyl-S-glutathione + Cl(-) ⇌ 1-chloro-2,4-dinitrobenzene + glutathione | intracellular | 2.5.1.18 | MetaCyc_GJSX_1791_MONOMER | -
MNXR20567_i | H(+) + N-acetyl-D-glucosamine 6-phosphate + ADP ⇌ N-acetyl-beta-D-glucosamine + ATP | intracellular | 2.7.1.59 | MetaCyc_GJSX_732_MONOMER | -
MNXR49556_i | an epoxyqueuosine34 in tRNA ⇌ queuosine at position 34 of a tRNA | intracellular | - | - | -
MNXR965_i: Adenosine 3',5'-bisphosphate 3'-phosphohydrolase | H2O + adenosine 3',5'-bisphosphate ⇌ AMP + phosphate | intracellular | 3.1.3.7 | MetaCyc_GJSX_1788_MONOMER | -
MNXR62226_i | glycolaldehyde + 2-amino-6-(hydroxymethyl)-7,8-dihydropteridin-4-ol ⇌ 7,8-dihydromonapterin | intracellular | 4.1.2.25 | MetaCyc_GJSX_2057_MONOMER | -
MNXR9196_i | a 16S rRNA pseudouridine516 ⇌ a 16S rRNA uridine516 | intracellular | 5.4.99.19 | MetaCyc_GJSX_1311_MONOMER | -
MNXR24841_i | H2O + alpha,alpha-trehalose 6-phosphate(2-) ⇌ beta-D-glucose + beta-D-glucose 6-phosphate(2-) | intracellular | 3.2.1.93 | MetaCyc_GJSX_1306_MONOMER | -
MNXR19762_i | beta-D-glucose + a debranched limit dextrin ⇌ a limit dextrin with short branches + H2O | intracellular | 3.2.1.33 | - | -
MNXR63669_i | limit dextrin ⇌ a limit dextrin with short branches | intracellular | 2.4.1.25 | MetaCyc_GJSX_597_MONOMER | -
MNXR39733_i | beta-D-glucose + alpha-maltoheptaose ⇌ alpha-maltohexaose + beta-maltose | intracellular | - | MetaCyc_GJSX_597_MONOMER | -
MNXR39720_i | H2O + alpha-maltotriose ⇌ beta-maltose + alpha-D-glucose | intracellular | 3.2.1.20 | - | -
MNXR62566_i | linear maltodextrin + alpha-D-glucose ⇌ linear maltodextrin + beta-maltose | intracellular | 2.4.1.25 | MetaCyc_GJSX_597_MONOMER | -
MNXR59286_i: 1,4-alpha-D-Glucan:orthophosphate alpha-D-glucosyltransferase | linear maltodextrin + phosphate ⇌ linear maltodextrin + alpha-D-glucose 1-phosphate(2-) | intracellular | 2.4.1.1 | MetaCyc_GJSX_602_MONOMER | -
MNXR37313_i | beta-D-glucose 1-phosphate(2-) ⇌ alpha-D-glucose 1-phosphate(2-) | intracellular | - | - | -
MNXR63885_i | phosphate + alpha-D-glucose ⇌ alpha-D-glucose 1-phosphate(2-) + alpha-D-glucose | intracellular | 2.4.1.1 | MetaCyc_GJSX_602_MONOMER | -
MNXR61970_i | alpha-D-glucose ⇌ glycogen | intracellular | 2.4.1.18 | MetaCyc_GJSX_598_MONOMER | -
MNXR37145_i | alpha-maltotetraose + alpha-D-glucose 1-phosphate(2-) ⇌ glycogen + phosphate | intracellular | 2.4.1.1 | MetaCyc_GJSX_602_MONOMER | -
MNXR61973_i | limit dextrin + alpha-D-glucose 1-phosphate(2-) ⇌ glycogen + phosphate | intracellular | 2.4.1.1 | MetaCyc_GJSX_602_MONOMER | -
MNXR61972_i | ADP + alpha-D-glucose ⇌ ADP-D-glucose + alpha-D-glucose | intracellular | 2.4.1.21 | MetaCyc_GJSX_601_MONOMER | -
MNXR22483_i | a long-linear glucan + alpha-D-glucose ⇌ a short glucan | intracellular | 2.4.1.25 | MetaCyc_GJSX_597_MONOMER | -
MNXR37560_i | a linear malto-oligosaccharide + phosphate ⇌ a linear malto-oligosaccharide + alpha-D-glucose 1-phosphate(2-) | intracellular | 2.4.1.1 | MetaCyc_GJSX_602_MONOMER | -
MNXR39737_i | alpha-maltotriose + alpha-D-glucose 1-phosphate(2-) ⇌ alpha-maltotetraose + phosphate | intracellular | 2.4.1.1 | MetaCyc_GJSX_602_MONOMER | -
MNXR63884_i | H2O + limit dextrin ⇌ alpha-maltotetraose + a debranched limit dextrin | intracellular | 3.2.1.33 | MetaCyc_GJSX_599_MONOMER | -
MNXR37839_i | alpha-D-glucose 1-phosphate(2-) ⇌ a debranched limit dextrin + phosphate | intracellular | 2.4.1.1 | MetaCyc_GJSX_602_MONOMER | -
MNXR39730_i | beta-D-glucose + alpha-maltotetraose ⇌ alpha-maltotriose + beta-maltose | intracellular | 2.4.1.25 | MetaCyc_GJSX_597_MONOMER | -
MNXR62592_i | alpha-maltotriose + glucan ⇌ D-glucopyranose + glucan | intracellular | 2.4.1.25 | MetaCyc_GJSX_597_MONOMER | -
MNXR37629_i | a long-linear glucan + phosphate ⇌ a long-linear glucan + alpha-D-glucose 1-phosphate(2-) | intracellular | 2.4.1.1 | MetaCyc_GJSX_602_MONOMER | -
MNXR19759_i | beta-D-fructofuranose + beta-D-glucose 6-phosphate(2-) ⇌ sucrose 6(F)-phosphate(2-) + H2O | intracellular | 3.2.1.26 | MetaCyc_GJSX_1468_MONOMER | -
MNXR34206_i: N-acetyl-alpha-neuraminate 2-epimerase | N-acetyl-beta-neuraminate ⇌ N-acetyl-alpha-neuraminate | intracellular | 5.1.3.24 | MetaCyc_GJSX_2047_MONOMER | -
MNXR24206_i | an insertion sequence element IS30 ⇌ an insertion sequence IS30 with integrated transposon | intracellular | 2.7.7.- | MetaCyc_GJSX_342_MONOMER or MetaCyc_GJSX_833_MONOMER or MetaCyc_GJSX_1762_MONOMER | -
MNXR10704_i: Acyl-CoA hydrolase | H2O + acyl-CoA ⇌ H(+) + CoA + fatty acid anion | intracellular | 3.1.2.18, 3.1.2.19, 3.1.2.20 | MetaCyc_GJSX_627_MONOMER | -
MNXR6741_i: Acyl phosphate phosphohydrolase | H(+) + fatty acid anion + phosphate ⇌ acyl monophosphate + H2O | intracellular | 3.6.1.7 | MetaCyc_GJSX_451_MONOMER | -
MNXR20574_i | H(+) + ADP + an N-acyl-D-mannosamine 6-phosphate ⇌ ATP + an N-acyl-D-mannosamine | intracellular | 2.7.1.60 | MetaCyc_GJSX_2042_MONOMER | -
MNXR63918_i | H2O + 3-trans,5-cis-tetradecadienoyl-CoA ⇌ H(+) + CoA + 3-trans,5-cis-tetradecadienoate | intracellular | 3.1.2.- | MetaCyc_GJSX_627_MONOMER | -
MNXR38070_i | H2O + 3-β-hydroxyandrost-5-en-17-one 3-sulfate ⇌ 3 H(+) + dehydroepiandrosterone + sulfate | intracellular | 3.1.6.2 | MetaCyc_GJSX_1269_MONOMER | -
MNXR59230_i: aryl-sulfate sulfohydrolase | H(+) + phenol + sulfate ⇌ aryl sulfate + H2O | intracellular | 3.1.6.1 | MetaCyc_GJSX_654_MONOMER or MetaCyc_GJSX_1269_MONOMER or MetaCyc_GJSX_1433_MONOMER or MetaCyc_GJSX_2072_MONOMER | -
MNXR9193_i | a tRNA pseudouridine32 ⇌ a tRNA uridine32 | intracellular | 5.4.99.28 | MetaCyc_GJSX_539_MONOMER or MetaCyc_GJSX_1851_MONOMER or MetaCyc_GJSX_2035_MONOMER | -
MNXR9197_i | a 23S rRNA pseudouridine2457 ⇌ a 23S rRNA uridine2457 | intracellular | 5.4.99.20 | MetaCyc_GJSX_1851_MONOMER or MetaCyc_GJSX_2035_MONOMER | -
MNXR9199_i | a pseudouridine2605 in 23S rRNA ⇌ a 23S rRNA uridine2605 | intracellular | 5.4.99.22 | MetaCyc_GJSX_718_MONOMER or MetaCyc_GJSX_1851_MONOMER or MetaCyc_GJSX_2035_MONOMER | -
MNXR21745_i | a 23S rRNA pseudouridine955/2504/2580 ⇌ a 23S rRNA uridine955/2504/2580 | intracellular | 5.4.99.24 | MetaCyc_GJSX_171_MONOMER or MetaCyc_GJSX_1851_MONOMER or MetaCyc_GJSX_2035_MONOMER | -
MNXR61712_i | an N-acetyl-β-D-hexosaminide + H2O ⇌ an N-acetyl-β-D-hexosamine + A | intracellular | 3.2.1.52 | MetaCyc_GJSX_1235_MONOMER | -
MNXR9198_i | a 23S rRNA pseudouridine2604 ⇌ a uridine2604 in 23S rRNA | intracellular | 5.4.99.21 | MetaCyc_GJSX_1851_MONOMER or MetaCyc_GJSX_2035_MONOMER | -
MNXR62415_i | H2O + an N-acetyl-D-galactosalaminyl-[glycoprotein] ⇌ Polysaccharide + N-acetyl-beta-D-galactosamine | intracellular | 3.2.1.52 | MetaCyc_GJSX_1235_MONOMER | -
MNXR21744_i | a 23S rRNA pseudouridine1911/1915/1917 ⇌ a 23S rRNA uridine1911/1915/1917 | intracellular | 5.4.99.23 | MetaCyc_GJSX_1851_MONOMER or MetaCyc_GJSX_2035_MONOMER | -
MNXR62645_i | H2O + beta-D-GlcpNAc-(1->4)-beta-D-GlcpNAc-(1->4)-beta-D-GlcpNAc ⇌ N-acetyl-D-glucosamine + N,N'-diacetylchitobiose | intracellular | 3.2.1.52 | MetaCyc_GJSX_1235_MONOMER | -
MNXR2316_i | (6R)-5,10-methenyltetrahydrofolate + ADP + phosphate ⇌ (6S)-5-formyltetrahydrofolate(2-) + ATP | intracellular | 6.3.3.2 | MetaCyc_GJSX_2033_MONOMER | -
MNXR49336_i | peptidylproline (ω = 180) ⇌ peptidylproline (ω = 0) | intracellular | 5.2.1.8 | MetaCyc_GJSX_223_MONOMER or MetaCyc_GJSX_224_MONOMER or MetaCyc_GJSX_1350_MONOMER or MetaCyc_GJSX_1795_MONOMER or MetaCyc_GJSX_1811_MONOMER or MetaCyc_GJSX_1992_MONOMER | -
MNXR62778_i | H(+) + H2O + N-methylmyosmine ⇌ H(+) + pseudooxynicotine | intracellular | - | - | -
MNXR63859_i | double-stranded DNA ⇌ a 5'-phosphooligonucleotide | intracellular | 3.1.11.5 | MetaCyc_GJSX_205_MONOMER or MetaCyc_GJSX_569_MONOMER or MetaCyc_GJSX_570_MONOMER | -
MNXR9192_i | a tRNA pseudouridine13 ⇌ a tRNA uridine13 | intracellular | 5.4.99.27 | MetaCyc_GJSX_539_MONOMER | -
MNXR9190_i | a tRNA pseudouridine55 ⇌ a tRNA uridine55 | intracellular | 5.4.99.25 | MetaCyc_GJSX_539_MONOMER | -
MNXR9191_i | a tRNA pseudouridine65 ⇌ a tRNA uridine65 | intracellular | 5.4.99.26 | MetaCyc_GJSX_539_MONOMER | -
MNXR24217_i | a peptidoglycan polymer ⇌ a peptidoglycan polymer with GlcNAc end + a peptidoglycan polymer with 1,6-anhydromuropeptide end | intracellular | 3.2.1.- | MetaCyc_GJSX_241_MONOMER or MetaCyc_GJSX_566_MONOMER or MetaCyc_GJSX_1263_MONOMER or MetaCyc_GJSX_1962_MONOMER | -
MNXR17944_i: D-ribose pyranase | beta-D-ribopyranose ⇌ beta-D-ribose | intracellular | 5.-.-.-, 5.4.99.-, 5.5.1.n1 | MetaCyc_GJSX_1143_MONOMER | -
MNXR62606_i | H2O + Asn-tRNA(Asn) ⇌ 2 H(+) + L-asparagine zwitterion + tRNA(Asn) | intracellular | 3.1.1.29 | MetaCyc_GJSX_1135_MONOMER | -
MNXR61838_i | ATP + double-stranded DNA ⇌ a negatively supercoiled DNA + ADP + phosphate | intracellular | 5.99.1.3 | MetaCyc_GJSX_912_MONOMER or MetaCyc_GJSX_1710_MONOMER | -
MNXR20040_i | a negatively supercoiled DNA ⇌ a relaxed DNA | intracellular | 5.99.1.2 | MetaCyc_GJSX_321_MONOMER or MetaCyc_GJSX_424_MONOMER or MetaCyc_GJSX_425_MONOMER or MetaCyc_GJSX_672_MONOMER or MetaCyc_GJSX_1091_MONOMER | -
MNXR36805_i | CMP-N-acetyl-beta-neuraminate + α-N-acetylneuraminyl-(2->3)-β-D-galactosyl-(1->3)-N-acetyl-D-galactosaminyl-R ⇌ CMP + α-N-acetylneuraminyl-(2->3)-β-D-galactose-(1->3)-(α-N-acetylneuraminyl-(2->6))-N-acetyl-D-galactosaminyl-R | intracellular | 2.4.99.7 | MetaCyc_GJSX_1111_MONOMER | -
MNXR36069_i | CMP-N-acetyl-beta-neuraminate + β-D-galactosyl-1,4-N-acetyl-β-D-glucosaminyl-[glycoprotein] ⇌ CMP + α-N-acetylneuraminyl-2,3-β-D-galactosyl-1,4-N-acetyl-D-glucosaminyl-glycoprotein | intracellular | 2.4.99.6 | MetaCyc_GJSX_1111_MONOMER | -
MNXR61951_i | H(+) + dTDP + alpha-D-FucNAc4-(1->4)-beta-D-ManNAcA-(1->4)-D-GlcNAc-undecaprenyl diphosphate ⇌ beta-D-ManNAcA-(1->4)-alpha-D-GlcNAc-1-diphospho-ditrans,octacis-undecaprenol + dTDP-4-acetamido-4,6-dideoxy-D-galactose | intracellular | 2.4.1.- | - | -
MNXR19869_i | cleaved type-1 transmembrane domains ⇌ type-1 transmembrane domains | intracellular | 3.4.21.105 | MetaCyc_GJSX_1671_MONOMER | -
MNXR19561_i | H(+) + ADP + a protein-L-tyrosine phosphate ⇌ ATP + a [protein]-L-tyrosine | intracellular | 2.7.10.1, 2.7.10.2 | MetaCyc_GJSX_141_MONOMER | -
MNXR20028_i | a 3'-terminal unsaturated sugar + a 5'-phosphopolynucleotide ⇌ a DNA containing abasic site | intracellular | 4.2.99.18 | MetaCyc_GJSX_436_MONOMER | -
BIOMASS_REACTION | glycine + L-tyrosine zwitterion + L-aspartate(1-) + L-lysinium(1+) + L-threonine zwitterion + L-isoleucine zwitterion + L-leucine zwitterion + L-valine zwitterion + L-argininium(1+) + L-asparagine zwitterion + glutamate(1-) + L-glutamine zwitterion + L-proline + L-histidine zwitterion + L-alanine zwitterion + L-serine + L-cysteine zwitterion + L-methionine zwitterion + L-phenylalanine + L-tryptophan zwitterion + AMP + GMP(3-) + CMP + UMP(2-) + dAMP + dGMP(2-) + dCMP(2-) + dTMP + glycogen + ATP → ADP + phosphate + biomass | biomass | - | - | -
MNXR19827_i | polypeptide ⇌ 2 polypeptide | intracellular | 3.4.11.-, 3.4.11.2, 3.4.21.- | MetaCyc_GJSX_695_MONOMER or MetaCyc_GJSX_675_MONOMER | -
MNXR6708_i | (3E)-5-oxopent-3-ene-1,2,5-tricarboxylate ⇌ (3E)-5-oxopent-3-ene-1,2,5-tricarboxylate | intracellular | 5.3.3.10 | MetaCyc_GJSX_1777_MONOMER | -